ModelinRefCondition_dgdg183_9_12_15_c (bgoli/cbmpy-dev): Glutamate metabolism
Organism: an organism or community that the file does not name
6 reactions.
The model file names no subsystems; reactions are grouped by the subsystem or pathway that their identifiers have in BiGG, VMH, KEGG or MetaCyc, so a group may be only a fragment of its pathway.

1. Glutamate Decarboxylase, EC 4.1.1.15
   H+ + L-Glutamate → CO2 + 4-Aminobutanoate  (cytosol)

2. glutamate dehydrogenase (NADP), EC 1.4.1.13, 1.4.1.3, 1.4.1.4
   H2O + Nicotinamide adenine dinucleotide phosphate + L-Glutamate ⇌ H+ + Nicotinamide adenine dinucleotide phosphate - reduced + 2-Oxoglutarate + Ammonium  (cytosol)

3. glutamate synthase (NADH2), EC 1.4.1.14
   H+ + Nicotinamide adenine dinucleotide - reduced + 2-Oxoglutarate + L-Glutamine → Nicotinamide adenine dinucleotide + 2 L-Glutamate  (cytosol)

4. glutamine synthetase, EC 6.3.1.2
   ATP + L-Glutamate + Ammonium → ADP + H+ + Phosphate + L-Glutamine  (cytosol)

5. glutaminase, EC 1.4.1.13, 1.4.7.1, 3.5.1.2
   H2O + L-Glutamine → L-Glutamate + Ammonium  (cytosol)

6. glutamyl-tRNA(Gln) amidotransferase, EC 6.3.5.7
   ATP + H2O + L-Glutamine + L-Glutamyl-tRNA(Gln) → ADP + H+ + Phosphate + L-Glutamate + L-Glutaminyl-tRNA(Gln)  (cytosol)